# Cardiolipin Biosynthesis CL(18:2(9Z,12Z)/18:1(8Z)/18:2(9Z,12Z)/18:2(9Z,12Z)) (SMP0217378)

Organism: Homo sapiens
Category: Metabolite Pathway / Metabolic

## Description
Cardiolipin (CL) is an important component of the inner mitochondrial membrane where it constitutes about 20% of the total lipid composition. It is essential for the optimal function of numerous enzymes that are involved in mitochondrial energy metabolism (Wikipedia). Cardiolipin biosynthesis occurs mainly in the mitochondria, but there also exists an alternative synthesis route for CDP-diacylglycerol that takes place in the endoplasmic reticulum. This second route may supplement this pathway. All membrane-localized enzymes are coloured dark green in the image. First, dihydroxyacetone phosphate (or glycerone phosphate) from glycolysis is used by the cytosolic enzyme glycerol-3-phosphate dehydrogenase [NAD(+)] to synthesize sn-glycerol 3-phosphate. Second, the mitochondrial outer membrane enzyme glycerol-3-phosphate acyltransferase esterifies an acyl-group to the sn-1 position of sn-glycerol 3-phosphate to form 1-acyl-sn-glycerol 3-phosphate (lysophosphatidic acid or LPA). Third, the enzyme 1-acyl-sn-glycerol-3-phosphate acyltransferase converts LPA into phosphatidic acid (PA or 1,2-diacyl-sn-glycerol 3-phosphate) by esterifying an acyl-group to the sn-2 position of the glycerol backbone. PA is then transferred to the inner mitochondrial membrane to continue cardiolipin synthesis. Fourth, magnesium-dependent phosphatidate cytidylyltransferase catalyzes the conversion of PA into CDP-diacylglycerol. Fifth, CDP-diacylglycerol--glycerol-3-phosphate 3-phosphatidyltransferase synthesizes phosphatidylglycerophosphate (PGP). Sixth, phosphatidylglycerophosphatase and protein-tyrosine phosphatase dephosphorylates PGP to form phosphatidylglycerol (PG). Last, cardiolipin synthase catalyzes the synthesis of cardiolipin by transferring a phosphatidyl group from a second CDP-diacylglycerol to PG. It requires a divalent metal cation cofactor.

## References
PMID 24549054, PMID 7772607, PMID 14702039, PMID 17974005, PMID 15164054, PMID 10997877